AGORA2 Streptococcus pneumoniae GA44128: Lysine metabolism
Organism: Streptococcus pneumoniae GA44128
8 reactions and 8 genes.

1. 4-hydroxy-tetrahydrodipicolinate synthase (4HTHDS)
   L-Aspartate 4-semialdehyde + Pyruvate <=> 4-hydroxy-tetrahydrodipicolinate + Water + proton  (cytosol)
   Genes: 760820.3.1045.peg or 760820.3.1746.peg

2. 4-hydroxy-tetrahydrodipicolinate reductase (4HTHDR)
   4-hydroxy-tetrahydrodipicolinate + proton + Nicotinamide adenine dinucleotide - reduced <=> Water + Nicotinamide adenine dinucleotide + 2,3,4,5-Tetrahydrodipicolinate  (cytosol)
   Genes: 760820.3.1513.peg

3. L,L-diaminopimelate aminotransferase (irreversible) (26DAPLLATi)
   L-glutamate + Water + proton + 2,3,4,5-Tetrahydrodipicolinate => LL-2,6-Diaminoheptanedioate + 2-Oxoglutarate  (cytosol)
   Genes: 760820.3.2096.peg

4. Acetyl-L,L-diaminopimelate aminotransferase (ACEDIPIT), EC 2.6.1.-
   2-Oxoglutarate + N6-Acetyl-LL-2,6-diaminoheptanedioate <=> N Acetyl L 2 amino 6 oxopimelate + L-glutamate  (cytosol)
   Genes: 760820.3.2095.peg

5. 2,3,4,5-Tetrahydrodipicolinate conversion to L-2-Amino-6-oxopimelate (spontaneous) (L2A6OD2s)
   Water + proton + 2,3,4,5-Tetrahydrodipicolinate => L-2-Amino-6-oxopimelate  (cytosol)

6. N-acetyl-L,L-diaminopimelate deacetylase irreversible (DAPDAi)
   Water + N6-Acetyl-LL-2,6-diaminoheptanedioate => LL-2,6-Diaminoheptanedioate + Acetate  (cytosol)
   Genes: CN71_RS13685

7. diaminopimelate decarboxylase (DAPDC), EC 4.1.1.20
   meso-2,6-Diaminoheptanedioate + proton => Carbon dioxide + L-lysine  (cytosol)
   Genes: CN71_RS12620

8. lysine decarboxylase (LYSDC), EC 4.1.1.18
   proton + L-lysine => 1,5-Diaminopentane + Carbon dioxide  (cytosol)
   Genes: CN71_RS07850

Genes: 760820.3.2096.peg, 760820.3.1513.peg, 760820.3.1045.peg, 760820.3.1746.peg, 760820.3.2095.peg, CN71_RS13685, CN71_RS12620, CN71_RS07850